KBase model GCF_000024125.1: Ubiquinone and other terpenoid-quinone biosynthesis
Organism: Robiginitalea biformata HTCC2501
15 reactions and 12 genes.
The model file names no subsystems; reactions are grouped by the subsystem or pathway that their identifiers have in BiGG, VMH, KEGG or MetaCyc, so a group may be only a fragment of its pathway.

1. L-Tyrosine:2-oxoglutarate aminotransferase, EC 2.6.1.1, 2.6.1.5, 2.6.1.57
   2-Oxoglutarate + L-Tyrosine <=> L-Glutamate + p-hydroxyphenylpyruvate  (cytosol)
   Genes: (RB2501_RS15050 and RB2501_RS15410 and RB2501_RS03030 and RB2501_RS14780) or RB2501_RS15410 or RB2501_RS11470
   KEGG R00734

2. 4-Hydroxyphenylpyruvate:oxygen oxidoreductase (hydroxylating,decarboxylating), EC 1.13.11.27
   O2 + p-hydroxyphenylpyruvate <=> CO2 + Homogentisate  (cytosol)
   Genes: RB2501_RS04430 and RB2501_RS08520
   KEGG R02521

3. Chorismate hydroxymutase, EC 5.4.4.2, 5.4.99.6
   Chorismate <=> Isochorismate  (cytosol)
   Genes: RB2501_RS12020 or RB2501_RS12020
   KEGG R01717

4. 2-succinyl-5-enolpyruvyl-6-hydroxy-3-cyclohexene-1-carboxylate synthase, EC 2.2.1.9
   2-Oxoglutarate + H+ + Isochorismate => CO2 + 2-Succinyl-5-enolpyruvyl-6-hydroxy-3-cyclohexene-1-carboxylate  (cytosol)
   Genes: RB2501_RS12015
   KEGG R08165

5. 2-succinyl-6-hydroxy-2,4-cyclohexadiene-1-carboxylate synthase, EC 4.2.99.20
   2-Succinyl-5-enolpyruvyl-6-hydroxy-3-cyclohexene-1-carboxylate => Pyruvate + SHCHC  (cytosol)
   KEGG R08166

6. (1R,6R)-6-hydroxy-2-succinylcyclohexa-2,4-diene-1-carboxylate hydrolyase (2-succinylbenzoate-forming), EC 4.2.1.113
   SHCHC => H2O + Succinylbenzoate  (cytosol)
   Genes: RB2501_RS11975
   KEGG R04031

7. O-Succinylbenzoate:CoA ligase (AMP-forming), EC 6.2.1.26
   ATP + CoA + Succinylbenzoate => PPi + AMP + H+ + Succinylbenzoyl-CoA  (cytosol)
   Genes: RB2501_RS11965
   KEGG R04030

8. O-Succinylbenzoyl-CoA 1,4-dihydroxy-2-naphthoate-lyase, EC 4.1.3.36
   Succinylbenzoyl-CoA => CoA + 1-4-Dihydroxy-2-naphthoate  (cytosol)
   Genes: RB2501_RS11315
   KEGG R04150

9. 4-(2-carboxyphenyl)-4-oxobutanoyl-CoA dehydratase (cyclizing), EC 4.1.3.36
   H+ + Succinylbenzoyl-CoA => H2O + 1,4-Dihydroxy-2-naphthoyl-CoA  (cytosol)
   Genes: RB2501_RS11315
   KEGG R07263

10. rxn03397_c0, EC 2.1.1.201
   S-Adenosyl-L-methionine + 2-Octaprenyl-6-methoxy-1,4-benzoquinone => S-Adenosyl-homocysteine + H+ + 2-Octaprenyl-3-methyl-6-methoxy-1,4-benzoquinone  (cytosol)
   KEGG R04990

11. 2-Octaprenyl-3-methyl-6-methoxy-1,4-benzoquinone ,NADPH2:oxygen oxidoreductase, EC 1.14.13.-
   NADPH + O2 + H+ + 2-Octaprenyl-3-methyl-6-methoxy-1,4-benzoquinone => H2O + NADP + 2-Octaprenyl-3-methyl-5-hydroxy-6-methoxy-1,4-benzoquinone  (cytosol)
   KEGG R06146

12. 3-demethylubiquinone-9 3-o-methyltransferase, EC 2.1.1.64
   S-Adenosyl-L-methionine + 2-Octaprenyl-3-methyl-5-hydroxy-6-methoxy-1,4-benzoquinone => S-Adenosyl-homocysteine + H+ + Ubiquinone-8  (cytosol)
   KEGG R05614

13. all-trans-octaprenyl-diphosphate:4-hydroxybenzoate 3-octaprenyltransferase, EC 2.5.1.-, 2.5.1.39
   4-Hydroxybenzoate + Farnesylfarnesylgeraniol => PPi + H+ + 3-Octaprenyl-4-hydroxybenzoate  (cytosol)
   KEGG R05615

14. 3-octaprenyl-4-hydroxybenzoate carboxy-lyase, EC 4.1.1.-
   H+ + 3-Octaprenyl-4-hydroxybenzoate => CO2 + 2-Octaprenylphenol  (cytosol)
   KEGG R04986

15. S-adenosyl-L-methionine:3-(all-trans-octaprenyl)benzene-1,2-diol 2-O-methyltransferase, EC 2.1.1.222
   S-Adenosyl-L-methionine + 2-Octaprenyl-6-hydroxyphenol => S-Adenosyl-homocysteine + H+ + 2-Octaprenyl-6-methoxyphenol  (cytosol)
   KEGG R04988